# Phospholipid Biosynthesis CL(14:0/16:1(9Z)/14:0/19:0cycw7) (SMP0602834, PW641928)

Organism: Escherichia coli O157:H7 str. Sakai
Category: Metabolite Pathway / Metabolic
Propagated by homology from PW001041

## Summary
Phospholipids are membrane components in E. coli. The major phospholipids of E. coli are phosphatidylethanolamine, phosphatidylglycerol, and cardiolipin. All phospholipids contain sn-glycerol-3-phosphate esterified with fatty acids at the sn-1 and sn-2 positions. The reaction starts from a glycerone phosphate (dihydroxyacetone phosphate) produced in glycolysis. The glycerone phosphate is transformed into an sn-glycerol 3-phosphate (glycerol 3 phosphate) by NADPH-driven glycerol-3-phosphate dehydrogenase. sn-Glycerol 3-phosphate is transformed to a 1-acyl-sn-glycerol 3-phosphate (lysophosphatidic acid). This can be achieved by an sn-glycerol-3-phosphate acyltransferase that interacts either with a long-chain acyl-CoA or with an acyl-[acp]. The 1-acyl-sn-glycerol 3-phosphate is transformed into a 1,2-diacyl-sn-glycerol 3-phosphate (phosphatidic acid) through a 1-acylglycerol-3-phosphate O-acyltransferase. This compound is then converted into a CPD-diacylglycerol through a CTP phosphatidate cytididyltransferase. CPD-diacylglycerol can be transformed either into an L-1-phosphatidylserine or an L-1-phosphatidylglycerol-phosphate through a phosphatidylserine synthase or a phosphatidylglycerophosphate synthase, respectively. The L-1-phosphatidylserine transforms into L-1-phosphatidylethanolamine through a phosphatidylserine decarboxylase. On the other hand, L-1-phosphatidylglycerol-phosphate gets transformed into an L-1-phosphatidyl-glycerol through a phosphatidylglycerophosphatase. These 2 products combine to produce a cardiolipin and an ethanolamine. The L-1 phosphatidyl-glycerol can also interact with cardiolipin synthase resulting in a glycerol and a cardiolipin.

## References
PMID 8041620, PMID 9278503, PMID 16738553, PMID 10074094, PMID 6251087, PMID 6997313, PMID 1557036, PMID 2995358, PMID 2002065, PMID 9205837, PMID 3042771, PMID 7610040, PMID 3003065, PMID 8195097, PMID 9097040, PMID 2846511, PMID 8940025